# Cardiolipin Biosynthesis CL(22:6(4Z,7Z,10Z,13Z,16Z,19Z)/22:6(4Z,7Z,10Z,13Z,16Z,19Z)/16:1(9Z)/20:2(11Z,14Z)) (SMP0344816)

Organism: Mus musculus
Category: Metabolite Pathway / Metabolic

## Summary
Cardiolipin (CL) is an important component of the inner mitochondrial membrane where it constitutes about 20% of the total lipid composition. It is essential for the optimal function of numerous enzymes that are involved in mitochondrial energy metabolism (Wikipedia). Cardiolipin biosynthesis occurs mainly in the mitochondria, but there also exists an alternative synthesis route for CDP-diacylglycerol that takes place in the endoplasmic reticulum. This second route may supplement this pathway. All membrane-localized enzymes are coloured dark green in the image. First, dihydroxyacetone phosphate (or glycerone phosphate) from glycolysis is used by the cytosolic enzyme glycerol-3-phosphate dehydrogenase [NAD(+)] to synthesize sn-glycerol 3-phosphate. Second, the mitochondrial outer membrane enzyme glycerol-3-phosphate acyltransferase esterifies an acyl-group to the sn-1 position of sn-glycerol 3-phosphate to form 1-acyl-sn-glycerol 3-phosphate (lysophosphatidic acid or LPA). Third, the enzyme 1-acyl-sn-glycerol-3-phosphate acyltransferase converts LPA into phosphatidic acid (PA or 1,2-diacyl-sn-glycerol 3-phosphate) by esterifying an acyl-group to the sn-2 position of the glycerol backbone. PA is then transferred to the inner mitochondrial membrane to continue cardiolipin synthesis. Fourth, magnesium-dependent phosphatidate cytidylyltransferase catalyzes the conversion of PA into CDP-diacylglycerol. Fifth, CDP-diacylglycerol--glycerol-3-phosphate 3-phosphatidyltransferase synthesizes phosphatidylglycerophosphate (PGP). Sixth, phosphatidylglycerophosphatase and protein-tyrosine phosphatase dephosphorylates PGP to form phosphatidylglycerol (PG). Last, cardiolipin synthase catalyzes the synthesis of cardiolipin by transferring a phosphatidyl group from a second CDP-diacylglycerol to PG. It requires a divalent metal cation cofactor.

## Reactions among these elements
1. Dihydroxyacetone phosphate + NADH => Glycerol 3-phosphate + NAD; enzyme: Glycerol-3-phosphate dehydrogenase [NAD(+)], cytoplasmic (Gpd1)
2. Docosahexaenoyl-CoA + Glycerol 3-phosphate => Coenzyme A + LysoPA(22:6(4Z,7Z,10Z,13Z,16Z,19Z)/0:0); enzyme: Glycerol-3-phosphate acyltransferase (Gpam)
3. LysoPA(22:6(4Z,7Z,10Z,13Z,16Z,19Z)/0:0) + Docosahexaenoyl-CoA => PA(22:6(4Z,7Z,10Z,13Z,16Z,19Z)/22:6(4Z,7Z,10Z,13Z,16Z,19Z)) + Coenzyme A; enzyme: 1-Acyl-sn-glycerol-3-phosphate acyltransferase epsilon (Agpat5)
4. Cytidine triphosphate + PA(22:6(4Z,7Z,10Z,13Z,16Z,19Z)/22:6(4Z,7Z,10Z,13Z,16Z,19Z)) => Pyrophosphate + CDP-DG(22:6(4Z,7Z,10Z,13Z,16Z,19Z)/22:6(4Z,7Z,10Z,13Z,16Z,19Z)); enzyme: Phosphatidate cytidylyltransferase 2 (Cds2)
5. CDP-DG(22:6(4Z,7Z,10Z,13Z,16Z,19Z)/22:6(4Z,7Z,10Z,13Z,16Z,19Z)) + Glycerol 3-phosphate => PGP(22:6(4Z,7Z,10Z,13Z,16Z,19Z)/22:6(4Z,7Z,10Z,13Z,16Z,19Z)) + Cytidine monophosphate; enzyme: CDP-diacylglycerol--glycerol-3-phosphate 3-phosphatidyltransferase, mitochondrial (Pgs1)

## Proteins
Glycerol-3-phosphate dehydrogenase [NAD(+)], cytoplasmic (Gpd1, P13707); Glycerol-3-phosphate dehydrogenase [NAD(+)], cytoplasmic (Gpd1, Q5DTS5); 1-Acyl-sn-glycerol-3-phosphate acyltransferase epsilon (Agpat5, Q9D1E8); 1-acyl-sn-glycerol-3-phosphate acyltransferase epsilon (Agpat5, Q8CGN6); Phosphatidate cytidylyltransferase 2 (Cds2, Q99L43); Phosphatidate cytidylyltransferase 2 (Cds2, Q6NSU1); CDP-diacylglycerol--glycerol-3-phosphate 3-phosphatidyltransferase, mitochondrial (Pgs1, Q8BHF7); CDP-diacylglycerol--glycerol-3-phosphate 3-phosphatidyltransferase, mitochondrial (Pgs1, Q8R4R7); Phosphatidylglycerophosphatase and protein-tyrosine phosphatase 1 (Ptpmt1, Q66GT5); Phosphatidylglycerophosphatase and protein-tyrosine phosphatase 1 (Ptpmt1, Q9D622); Glycerol-3-phosphate acyltransferase; Cardiolipin synthase

## Genes in the diagram
Gpam, Crls1

## Metabolites
CDP-DG(22:6(4Z,7Z,10Z,13Z,16Z,19Z)/22:6(4Z,7Z,10Z,13Z,16Z,19Z)); Coenzyme A; Cytidine monophosphate; Cytidine triphosphate; Dihydroxyacetone phosphate; Docosahexaenoyl-CoA; Glycerol 3-phosphate; Hydrogen Ion; LysoPA(22:6(4Z,7Z,10Z,13Z,16Z,19Z)/0:0); NAD; NADH; PA(22:6(4Z,7Z,10Z,13Z,16Z,19Z)/22:6(4Z,7Z,10Z,13Z,16Z,19Z)); PG(16:0/16:0); PGP(22:6(4Z,7Z,10Z,13Z,16Z,19Z)/22:6(4Z,7Z,10Z,13Z,16Z,19Z)); Phosphate; Pyrophosphate; Water

## References
PMID 3027100, PMID 3755721, PMID 3015943, PMID 1721057, PMID 16682971, PMID 16141072